One subsystem of Genome-scale model of Yarrowia lipolytica W29 (yhong075-sketch/iyali26_gem), a genome-scale metabolic model of Yarrowia lipolytica: 49 reactions and 5 genes.

1. octadecanoate (n-C18:0) transport
   stearate [cytoplasm] <=> stearate [peroxisome]

2. 4-hydroxy-2-oxoglutarate transport
   4-hydroxy-2-oxoglutarate [cytoplasm] <=> 4-hydroxy-2-oxoglutarate [peroxisome]

3. acetylcarnitine transport
   O-acetylcarnitine [peroxisome] => O-acetylcarnitine [cytoplasm]

4. AKG transporter, peroxisome
   2-oxoglutarate [cytoplasm] <=> 2-oxoglutarate [peroxisome]

5. aspartate-glutamate transporter
   L-aspartate [cytoplasm] + L-glutamate [peroxisome] <=> L-glutamate [cytoplasm] + L-aspartate [peroxisome]

6. carnitine transport
   (R)-carnitine [cytoplasm] => (R)-carnitine [peroxisome]

7. carnitine-acetylcarnitine carrier
   (R)-carnitine [cytoplasm] + O-acetylcarnitine [peroxisome] => O-acetylcarnitine [cytoplasm] + (R)-carnitine [peroxisome]

8. CO2 transport
   CO2 [cytoplasm] <=> CO2 [peroxisome]

9. coenzyme A transport
   CoA [peroxisome] <=> CoA [cytoplasm]

10. diphosphate transport
   diphosphate [cytoplasm] <=> diphosphate [peroxisome]

11. decanoate (n-C10:0) transport, cytoplasm-peroxisome
   decanoate [cytoplasm] <=> decanoate [peroxisome]
   Genes: YALI1_C05386g [YALI1C05386g]

12. laurate (n-C12:0) transport, cytoplasm-peroxisome
   laurate [cytoplasm] <=> laurate [peroxisome]
   Genes: YALI1_C05386g [YALI1C05386g]

13. myristate (n-C14:0) transport, cytoplasm-peroxisome
   myristate [cytoplasm] <=> myristate [peroxisome]
   Genes: YALI1_C05386g [YALI1C05386g]

14. palmitate (n-C16:0) transport, cytoplasm-peroxisome
   palmitate [cytoplasm] <=> palmitate [peroxisome]
   Genes: YALI1_C05386g [YALI1C05386g]

15. palmitoleate (n-C16:1) transport, cytoplasm-peroxisome
   palmitoleate [cytoplasm] <=> palmitoleate [peroxisome]
   Genes: YALI1_C05386g [YALI1C05386g]

16. octanoate (n-C8:0) transport, cytoplasm-peroxisome
   octanoate [cytoplasm] <=> octanoate [peroxisome]
   Genes: YALI1_C05386g [YALI1C05386g]

17. glyoxylate transport
   glyoxylate [cytoplasm] <=> glyoxylate [peroxisome]

18. L-erythro-4-hydroxyglutamate transport
   erythro-4-hydroxy-L-glutamic acid [cytoplasm] <=> erythro-4-hydroxy-L-glutamic acid [peroxisome]

19. NMN transport
   NMN [cytoplasm] <=> NMN [peroxisome]

20. O2 transport
   oxygen [cytoplasm] <=> oxygen [peroxisome]

21. oxidized thioredoxin transport
   TRX1-disulphide [cytoplasm] <=> TRX1-disulphide [peroxisome]

22. reduced thioredoxin transport
   TRX1 [cytoplasm] <=> TRX1 [peroxisome]

23. tyrosine transport
   L-tyrosine [cytoplasm] <=> L-tyrosine [peroxisome]

24. water diffusion
   H2O [cytoplasm] <=> H2O [peroxisome]

25. fatty acyl-CoA transport via ABC system (C12:0)
   H2O [cytoplasm] + ATP [cytoplasm] + lauroyl-CoA [cytoplasm] => phosphate [cytoplasm] + ADP [cytoplasm] + lauroyl-CoA [peroxisome]
   Genes: YALI1_D05320g [YALI1D05320g] and COBRAProtein888 [YALI1A06361g]

26. fatty acyl-CoA transport via ABC system (C14:0)
   H2O [cytoplasm] + ATP [cytoplasm] + myristoyl-CoA [cytoplasm] => phosphate [cytoplasm] + ADP [cytoplasm] + myristoyl-CoA [peroxisome]
   Genes: YALI1_D05320g [YALI1D05320g] and COBRAProtein888 [YALI1A06361g]

27. fatty acyl-CoA transport via ABC system (C16:0)
   H2O [cytoplasm] + ATP [cytoplasm] + palmitoyl-CoA [cytoplasm] => phosphate [cytoplasm] + ADP [cytoplasm] + palmitoyl-CoA [peroxisome]
   Genes: YALI1_D05320g [YALI1D05320g] and COBRAProtein888 [YALI1A06361g]

28. fatty acyl-CoA transport via ABC system (C16:1)
   H2O [cytoplasm] + ATP [cytoplasm] + palmitoleoyl-CoA [cytoplasm] => phosphate [cytoplasm] + ADP [cytoplasm] + palmitoleoyl-CoA [peroxisome]
   Genes: YALI1_D05320g [YALI1D05320g] and COBRAProtein888 [YALI1A06361g]

29. Hexadecenoyl-CoA transport, EC 5.3.3.8
   Hexadecenoyl-CoA [cytoplasm] <=> palmitoleoyl-CoA [peroxisome]

30. fatty acyl-CoA transport via ABC system (C18:0)
   H2O [cytoplasm] + ATP [cytoplasm] + stearoyl-CoA [cytoplasm] => phosphate [cytoplasm] + ADP [cytoplasm] + stearoyl-CoA [peroxisome]
   Genes: YALI1_D05320g [YALI1D05320g] and COBRAProtein888 [YALI1A06361g]

31. fatty acyl-CoA transport via ABC system (C18:1)
   H2O [cytoplasm] + ATP [cytoplasm] + oleoyl-CoA [cytoplasm] => phosphate [cytoplasm] + ADP [cytoplasm] + oleoyl-CoA [peroxisome]
   Genes: YALI1_D05320g [YALI1D05320g] and COBRAProtein888 [YALI1A06361g]

32. fatty acyl-CoA transport via ABC system (C20:0)
   H2O [cytoplasm] + ATP [cytoplasm] + icosanoyl-CoA [cytoplasm] => H+_p+1 [cytoplasm] + phosphate [cytoplasm] + ADP [cytoplasm] + icosanoyl-CoA [peroxisome]
   Genes: YALI1_D05320g [YALI1D05320g] and COBRAProtein888 [YALI1A06361g]

33. H+ diffusion
   H+_p+1 [cytoplasm] <=> H+_p+1 [peroxisome]

34. ADP/ATP transporter
   H+_p+1 [peroxisome] + ATP [cytoplasm] + ADP [peroxisome] => H+_p+1 [cytoplasm] + ADP [cytoplasm] + ATP [peroxisome]
   Genes: YALI1_E03623g [YALI1E03623g]

35. Acetate transport
   Acetate [peroxisome] + H+_p+1 [cytoplasm] <=> acetate [cytoplasm]

36. AMP/ATP transporter
   H+_p+1 [peroxisome] + ATP [cytoplasm] + AMP [peroxisome] => H+_p+1 [cytoplasm] + AMP [cytoplasm] + ATP [peroxisome]
   Genes: YALI1_E03623g [YALI1E03623g]

37. fatty acyl-CoA transport via ABC system (C22:0)
   H2O [cytoplasm] + ATP [cytoplasm] + docosanoyl-CoA [cytoplasm] => phosphate [cytoplasm] + ADP [cytoplasm] + docosanoyl-CoA [peroxisome]
   Genes: YALI1_D05320g [YALI1D05320g] and COBRAProtein888 [YALI1A06361g]

38. fatty acyl-CoA transport via ABC system (C24:0)
   H2O [cytoplasm] + ATP [cytoplasm] + tetracosanoyl-CoA [cytoplasm] => phosphate [cytoplasm] + ADP [cytoplasm] + tetracosanoyl-CoA [peroxisome]
   Genes: YALI1_D05320g [YALI1D05320g] and COBRAProtein888 [YALI1A06361g]

39. fatty acyl-CoA transport via ABC system (C26:0)
   H2O [cytoplasm] + ATP [cytoplasm] + hexacosanoyl-CoA [cytoplasm] => phosphate [cytoplasm] + ADP [cytoplasm] + hexacosanoyl-CoA [peroxisome]
   Genes: YALI1_D05320g [YALI1D05320g] and COBRAProtein888 [YALI1A06361g]

40. butyrate (n-C4:0) transport, cytoplasm-peroxisome
   butyrate [cytoplasm] <=> butyrate [peroxisome]
   Genes: YALI1_C05386g [YALI1C05386g]

41. hexanoate (n-C6:0) transport, cytoplasm-peroxisome
   hexanoate [cytoplasm] <=> hexanoate [peroxisome]
   Genes: YALI1_C05386g [YALI1C05386g] or YALI1_E20016g [YALI1E20016g]

42. octadecenoate (n-C18:1) transport, cytoplasm-peroxisome
   oleate [cytoplasm] <=> oleate [peroxisome]
   Genes: YALI1_C05386g [YALI1C05386g]

43. fatty acyl-CoA transport via ABC system (C18:2)
   H2O [cytoplasm] + ATP [cytoplasm] + linoleoyl-CoA [cytoplasm] => phosphate [cytoplasm] + ADP [cytoplasm] + linoleoyl-CoA [peroxisome]
   Genes: YALI1_D05320g [YALI1D05320g] and COBRAProtein888 [YALI1A06361g]

44. octadecenoate (n-C18:1) transport, cytoplasm-peroxisome
   linoleate [cytoplasm] <=> linoleate [peroxisome]
   Genes: YALI1_C05386g [YALI1C05386g]

45. Glycolate transport
   Glycolate [cytoplasm] <=> Glycolate [peroxisome]

46. Glycolate transport
   hydrogen peroxide [cytoplasm] <=> Hydrogen peroxide [peroxisome]

47. citrate/isocitrate antiport
   citrate [cytoplasm] + isocitrate [peroxisome] <=> citrate [peroxisome] + isocitrate [cytoplasm]

48. citrate/malate antiport
   citrate [peroxisome] + (S)-malate [cytoplasm] <=> citrate [cytoplasm] + (S)-malate [peroxisome]

49. malate/oxaloacetate shuttle
   oxaloacetate [cytoplasm] + (S)-malate [peroxisome] <=> oxaloacetate [peroxisome] + (S)-malate [cytoplasm]

Subsystem: Transport, peroxisome